Staphylococcus_haemolyticus (RamanLab/Metabolic-Modelling-of-the-ISS-Microbiome): Glycine, serine and threonine metabolism
Organism: Staphylococcus haemolyticus
27 reactions and 30 genes.
The model file names no subsystems; reactions are grouped by the subsystem or pathway that their identifiers have in BiGG, VMH, KEGG or MetaCyc, so a group may be only a fragment of its pathway.

1. ATP:L-aspartate 4-phosphotransferase, EC 2.7.2.4
   ATP + L-Aspartate <=> ADP + 4-Phospho-L-aspartate  (cytosol)
   Genes: AV904_RS05075 and AV904_RS04775
   Rhea 23779; KEGG R00480; MetaNetX MNXR96085

2. L-Aspartate-4-semialdehyde:NADP+ oxidoreductase (phosphorylating), EC 1.2.1.11
   NADPH + H+ + 4-Phospho-L-aspartate => NADP + Phosphate + L-Aspartate4-semialdehyde  (cytosol)
   Genes: AV904_RS05080
   Rhea 24287; KEGG R02291; MetaNetX MNXR96039

3. L-Homoserine:NAD+ oxidoreductase, EC 1.1.1.3
   NAD + L-Homoserine <=> NADH + H+ + L-Aspartate4-semialdehyde  (cytosol)
   Genes: AV904_RS04780
   Rhea 15760; KEGG R01773; MetaNetX MNXR100735

4. L-Homoserine:NADP+ oxidoreductase, EC 1.1.1.3
   NADP + L-Homoserine <=> NADPH + H+ + L-Aspartate4-semialdehyde  (cytosol)
   Genes: AV904_RS04780
   Rhea 15764, 15759; KEGG R01775; MetaNetX MNXR100734

5. ATP:(R)-glycerate 3-phosphotransferase, EC 2.7.1.31
   ATP + Glycerate <=> ADP + H+ + 3-Phosphoglycerate  (cytosol)
   Genes: AV904_RS09555 and AV904_RS02260
   Rhea 23517, 23519; KEGG R01514; MetaNetX MNXR100328, MNXR141891

6. 3-Phospho-D-glycerate:NAD+ 2-oxidoreductase, EC 1.1.1.95
   NAD + 3-Phosphoglycerate <=> NADH + H+ + 3-Phosphonooxypyruvate  (cytosol)
   Genes: AV904_RS06665
   Rhea 12644; KEGG R01513; MetaNetX MNXR102527, MNXR132639

7. 3-Phosphoserine:2-oxoglutarate aminotransferase, EC 2.6.1.52
   2-Oxoglutarate + phosphoserine <=> L-Glutamate + 3-Phosphonooxypyruvate  (cytosol)
   Genes: AV904_RS06660
   Rhea 14332; KEGG R04173; MetaNetX MNXR103225

8. D-Glycerate:NADP+ 2-oxidoreductase, EC 1.1.1.81, 1.1.1.79
   NADP + Glycerate <=> NADPH + H+ + Hydroxypyruvate  (cytosol)
   Genes: AV904_RS08975 and AV904_RS03005
   Rhea 18660, 18659; KEGG R01392; MetaNetX MNXR100336, MNXR141873

9. D-Glycerate:NAD+ 2-oxidoreductase, EC 1.1.1.29, 1.1.1.81, 1.1.1.26
   NAD + Glycerate <=> NADH + H+ + Hydroxypyruvate  (cytosol)
   Genes: AV904_RS08975 and AV904_RS03005
   Rhea 17907; KEGG R01388; MetaNetX MNXR141813, MNXR100325

10. ATP:L-homoserine O-phosphotransferase, EC 2.7.1.39
   ATP + L-Homoserine <=> ADP + H+ + O-Phospho-L-homoserine  (cytosol)
   Genes: AV904_RS04790
   Rhea 13988; KEGG R01771; MetaNetX MNXR100737

11. O-phospho-L-homoserine phosphate-lyase (adding water;L-threonine-forming), EC 4.2.3.1, 4.2.99.2
   H2O + O-Phospho-L-homoserine => Phosphate + L-Threonine  (cytosol)
   Genes: AV904_RS04785
   Rhea 10841, 10843; KEGG R01466; MetaNetX MNXR104846

12. L-threonine ammonia-lyase (2-oxobutanoate-forming), EC 4.3.1.19
   L-Threonine => NH3 + 2-Oxobutyrate  (cytosol)
   Genes: AV904_RS07880
   Rhea 22109, 22111; KEGG R00996; MetaNetX MNXR104714

13. L-Threonine:NAD+ oxidoreductase, EC 1.1.1.103
   NAD + L-Threonine <=> NADH + H+ + L-2-Amino-acetoacetate  (cytosol)
   Genes: AV904_RS01265
   Rhea 13162, 13164; KEGG R01465; MetaNetX MNXR103402

14. Acetyl-CoA:glycine C-acetyltransferase, EC 2.3.1.29
   Acetyl-CoA + Glycine <=> CoA + L-2-Amino-acetoacetate  (cytosol)
   Genes: AV904_RS01240
   Rhea 20739; KEGG R00371; MetaNetX MNXR100313

15. L-threonine acetaldehyde-lyase (glycine-forming), EC 4.1.2.5
   L-Threonine <=> Glycine + Acetaldehyde  (cytosol)
   Genes: AV904_RS04715
   Rhea 19626, 19628; KEGG R00751; MetaNetX MNXR104833

16. 5,10-Methylenetetrahydrofolate:glycine hydroxymethyltransferase, EC 2.1.2.1
   H2O + Glycine + 5-10-Methylenetetrahydrofolate <=> L-Serine + Tetrahydrofolate  (cytosol)
   Genes: AV904_RS08140
   Rhea 15484; KEGG R00945; MetaNetX MNXR139018, MNXR141852

17. L-serine ammonia-lyase, EC 4.3.1.17, 4.3.1.19
   L-Serine => NH3 + Pyruvate  (cytosol)
   Genes: AV904_RS10015 and AV904_RS10020
   Rhea 19172, 19170; KEGG R00220; MetaNetX MNXR104339

18. L-serine hydro-lyase [adding 1-C-(indol-3-yl)glycerol 3-phosphate; L-tryptophan and glyceraldehyde-3-phosphate-forming], EC 4.2.1.20
   L-Serine + Indoleglycerol phosphate => H2O + L-Tryptophan + Glyceraldehyde3-phosphate  (cytosol)
   Genes: AV904_RS04990 and AV904_RS04995
   Rhea 10533, 10535; KEGG R02722; MetaNetX MNXR104343

19. S-aminomethyldihydrolipoylprotein:(6S)-tetrahydrofolate aminomethyltransferase (ammonia-forming), EC 2.1.2.10
   Tetrahydrofolate + S-Aminomethyldihydrolipoylprotein => NH3 + 5-10-Methylenetetrahydrofolate + Dihydrolipolprotein  (cytosol)
   Genes: AV904_RS05725 and AV904_RS02885
   Rhea 16948; KEGG R04125; MetaNetX MNXR142211, MNXR139249

20. dihydrolipoylprotein:NAD+ oxidoreductase, EC 1.8.1.4
   NAD + Dihydrolipolprotein <=> NADH + H+ + Lipoylprotein  (cytosol)
   Genes: AV904_RS02885 or (AV904_RS05715 and AV904_RS05720 and AV904_RS02885)
   KEGG R03815; MetaNetX MNXR100069

21. glycine:lipoylprotein oxidoreductase (decarboxylating and acceptor-aminomethylating), EC 1.4.4.2
   Glycine + H+ + Lipoylprotein => CO2 + S-Aminomethyldihydrolipoylprotein  (cytosol)
   Genes: AV904_RS05715 or AV904_RS05720
   KEGG R03425; MetaNetX MNXR100067

22. glycine:oxygen oxidoreductase (deaminating), EC 1.4.3.2, 1.4.3.19, 1.4.3.3
   H2O + O2 + Glycine => NH3 + H2O2 + Glyoxalate  (cytosol)
   Genes: AV904_RS09895
   Rhea 11533, 11535; KEGG R00366; MetaNetX MNXR100352

23. O-phospho-L-serine phosphohydrolase, EC 3.1.3.3
   H2O + phosphoserine => Phosphate + L-Serine  (cytosol)
   Genes: AV904_RS06670
   Rhea 24874, 21209; KEGG R00582; MetaNetX MNXR103260

24. L-cystathionine cysteine-lyase (deaminating; 2-oxobutanoate-forming), EC 4.4.1.1
   H2O + Cystathionine => NH3 + L-Cysteine + 2-Oxobutyrate  (cytosol)
   Genes: AV904_RS00675
   Rhea 14008; KEGG R01001; MetaNetX MNXR97012, MNXR134246

25. choline dehydrogenase, EC 1.1.1.1
   NAD + Choline <=> NADH + H+ + Betaine aldehyde  (cytosol)
   Genes: AV904_RS10515
   Rhea 33054, 33052; KEGG R08557; MetaNetX MNXR96697

26. p-cumic alcohol:NAD+ oxidoreductase, EC 1.2.1.8
   H2O + NAD + Betaine aldehyde => NADH + 2 H+ + BET  (cytosol)
   Genes: AV904_RS10520
   Rhea 15308; KEGG R02565; MetaNetX MNXR96237

27. p-Cumic alcohol:NADP+ oxidoreductase, EC 1.2.1.8
   H2O + NADP + Betaine aldehyde => NADPH + 2 H+ + BET  (cytosol)
   Genes: AV904_RS10520
   Rhea 30070; KEGG R02566; MetaNetX MNXR96238

Genes: AV904_RS10520, AV904_RS10015, AV904_RS10020, AV904_RS02885, AV904_RS05715, AV904_RS05720, AV904_RS05075, AV904_RS04775, AV904_RS09555, AV904_RS02260, AV904_RS08140, AV904_RS09895, AV904_RS04780, AV904_RS05080, AV904_RS07880, AV904_RS08975, AV904_RS03005, AV904_RS04790, AV904_RS06670, AV904_RS04785, AV904_RS06665, AV904_RS05725, AV904_RS01265, AV904_RS00675, AV904_RS04715, AV904_RS10515, AV904_RS04990, AV904_RS04995, AV904_RS01240, AV904_RS06660